One subsystem of 211880.31 (emmamglass/PATHGENN), a genome-scale metabolic model of Leptospira interrogans serovar Canicola: 14 reactions and 11 genes.
The model file names no subsystems; reactions are grouped by the subsystem or pathway that their identifiers have in BiGG, VMH, KEGG or MetaCyc, so a group may be only a fragment of its pathway.
The model names genes by KEGG entries, such as lil:LA_1865. These are probably homologs, not this organism's own genes.

reaction | equation | compartment | EC | gene rule | PMID
Methenyltetrahydrofolate Cyclohydrolase | 10-Formyltetrahydrofolate + H+ <=> 5-10-Methenyltetrahydrofolate + H2O | cytosol | 3.5.4.9 | lil:LA_1865 | -
Methylenetetrahydrofolate Dehydrogenase (Nadp+) | NADPH + 5-10-Methenyltetrahydrofolate <=> NADP + 5-10-Methylenetetrahydrofolate | cytosol | 1.5.1.5 | lil:LA_1865 | -
5-Methyltetrahydrofolate:Nad+ Oxidoreductase | NADH + H+ + 5-10-Methylenetetrahydrofolate <=> 5-Methyltetrahydrofolate + NAD | cytosol | 1.5.1.20 | bbar:RHAL1_02630 or lil:LB_002 | -
5,10-methylenetetrahydrofolate reductase (FADH)-(NADP) | NADPH + H+ + 5-10-Methylenetetrahydrofolate <=> NADP + 5-Methyltetrahydrofolate | cytosol | 1.5.1.20 | bbar:RHAL1_02630 or lil:LB_002 | -
N2-Formyl-N1-(5-phospho-D-ribosyl)glycinamide formyltransferase | 2 H+ + Tetrahydrofolate + N-Formyl-GAR <=> GAR + H2O + 5-10-Methenyltetrahydrofolate | cytosol | 2.1.2.2 | lic:LIC_11656 or lil:LA_4266 | -
10-Formyltetrahydrofolate:L-methionyl-tRNA N-formyltransferase | L-Methionyl-tRNA + 10-Formyltetrahydrofolate <=> N-Formylmethionyl-tRNA + H+ + Tetrahydrofolate | cytosol | 2.1.2.9 | eat:EAT1b_2867 or plu:plu4830 or lil:LA_2396 | -
5,6,7,8-Tetrahydrofolate:Nadp+ Oxidoreductase | Folate + 2 NADPH + 2 H+ <=> 2 NADP + Tetrahydrofolate | cytosol | 1.5.1.3 | pmo:Pmob_0026 | -
5,6,7,8-tetrahydrofolate:NADP+ oxidoreductase | NADP + Tetrahydrofolate <=> NADPH + H+ + Dihydrofolate | cytosol | 1.5.1.3 | pmo:Pmob_0026 | -
Dihydrofolate:NAD+ oxidoreductase | NAD + Dihydrofolate <=> NADH + H+ + Folate | cytosol | 1.5.1.3 | pmo:Pmob_0026 | -
5,6,7,8-Tetrahydrofolate:NAD+ oxidoreductase | 2 NAD + Tetrahydrofolate <=> 2 NADH + 2 H+ + Folate | cytosol | 1.5.1.3 | pmo:Pmob_0026 | -
Dihydrofolate:NADP+ oxidoreductase | NADP + Dihydrofolate <=> NADPH + H+ + Folate | cytosol | 1.5.1.3 | pmo:Pmob_0026 | -
5,6,7,8-Tetrahydrofolate:NAD+ oxidoreductase | NADH + H+ + Dihydrofolate <=> NAD + Tetrahydrofolate | cytosol | 1.5.1.3 | pmo:Pmob_0026 | -
RXN-6321 | 5-Formyltetrahydrofolate + H+ => H2O + 5-10-Methenyltetrahydrofolate | cytosol | 2.1.2.10 | lil:LA_0362 | -
5-Formyltetrahydrofolate Cyclo-Ligase | ATP + 5-Formyltetrahydrofolate => ADP + Phosphate + 5-10-Methenyltetrahydrofolate | cytosol | 6.3.3.2 | lil:LA_1247 | -

Genes: lil:LA_1865, lic:LIC_11656, lil:LA_4266, bbar:RHAL1_02630, lil:LB_002, eat:EAT1b_2867, plu:plu4830, lil:LA_2396, lil:LA_0362, lil:LA_1247, pmo:Pmob_0026

Subsystem: One carbon pool by folate